Reactions with no subsystem in an organism or community that the file does not name (part 2 of 5)
Subsystem of model_r8 (LabFisUFV/lista-GEM), a genome-scale metabolic model of an organism or community that the file does not name. It holds 807 reactions and 195 genes.

reaction | equation | compartment | EC | gene rule | PMID
Methionine aminopeptidase 2 (MAP 2) (MetAP 2) (EC 3.4.11.18) (Peptidase M) | H2O + Met-Ala <=> L-methionine + L-alanine | vacuole | 3.4.11.18 | ODQ72121.1 or ODQ75457.1 or ODQ76070.1 | -
Vacuolar aminopeptidase 1 (EC 3.4.11.22) (Aminopeptidase yscI) (Leucine aminopeptidase IV) (LAPIV) (Lysosomal aminopeptidase III) (Polypeptidase) (Vacuolar aminopeptidase I) | H2O + Ala-Gly <=> L-alanine + L-glycine | vacuole | 3.4.11.22 | ODQ71708.1 or ODQ73938.1 or ODQ74297.1 | -
Vacuolar aminopeptidase 1 (EC 3.4.11.22) (Aminopeptidase yscI) (Leucine aminopeptidase IV) (LAPIV) (Lysosomal aminopeptidase III) (Polypeptidase) (Vacuolar aminopeptidase I) | H2O + Ala-Leu <=> L-leucine + L-alanine | vacuole | 3.4.11.22 | ODQ71708.1 or ODQ73938.1 or ODQ74297.1 | -
NADPH2:quinone oxidoreductase | H+ + NADPH + 2 quinone <=> NADP(+) + 2 1,4-benzosemiquinone | cytoplasm | 1.6.5.5 | ODQ70030.1 or ODQ70832.1 | -
D-arabinose 1-dehydrogenase (NADP) | D-arabinose + NADP(+) => D-arabinono-1,4-lactone + H+ + NADPH | cytoplasm | 1.1.1.117 | ODQ69053.1 or ODQ70211.1 or ODQ70901.1 or ODQ71493.1 or ODQ71580.1 or ODQ73518.1 or ODQ74579.1 or ODQ75295.1 or ODQ76080.1 | -
Benzil reductase ((S)-benzoin forming) IRC24 (EC 1.1.1.320) (Increased recombination centers protein 24) | NADP(+) + (S)-benzoin <=> H+ + NADPH + benzil | cytoplasm | 1.1.1.320 | ODQ70398.1 | -
Pyridoxine:NADP+ 4-oxidoreductase | NADP(+) + pyridoxine <=> H+ + NADPH + pyridoxal | cytoplasm | 1.1.1.65 | ODQ69572.1 or ODQ70702.1 or ODQ70925.1 or ODQ74668.1 or ODQ75474.1 or ODQ76845.1 | -
pyridoxal kinase | ATP + pyridoxal => ADP + H+ + pyridoxal 5'-phosphate | cytoplasm | - | ODQ75807.1 | -
ADP-ribose pyrophosphatase (EC 3.6.1.13) (ADP-ribose diphosphatase) (ADP-ribose phosphohydrolase) (Adenosine diphosphoribose pyrophosphatase) (ADPR-PPase) | H2O + ADP-ribose <=> AMP + 2 H+ + D-ribofuranose 5-phosphate | cytoplasm | 3.6.1.13 | ODQ74360.1 | -
Glucosidase 2 subunit alpha (EC 3.2.1.84) (Alpha-glucosidase II subunit alpha) (Glucosidase II subunit alpha) (Reversal of TOR2 lethality protein 2) | H2O + G00171 <=> D-glucose + G00010 | endoplasmic reticulum | 3.2.1.84 | ODQ69743.1 | -
Glucosidase 2 subunit alpha (EC 3.2.1.84) (Alpha-glucosidase II subunit alpha) (Glucosidase II subunit alpha) (Reversal of TOR2 lethality protein 2) | H2O + G00010 <=> D-glucose + G00011 | endoplasmic reticulum | 3.2.1.84 | ODQ69743.1 | -
Endoplasmic reticulum mannosyl-oligosaccharide 1,2-alpha-mannosidase (EC 3.2.1.113) (ER alpha-1,2-mannosidase) (Man(9)-alpha-mannosidase) | 4 H2O + G00011 <=> G00012 + 4 D-mannose | endoplasmic reticulum | 3.2.1.-, 3.2.1.113 | ODQ70056.1 or ODQ74449.1 | -
alpha 1,2-mannosyloligosaccharide alpha-D-mannohydrolase | H2O + G00011 <=> G10694 + D-mannose | endoplasmic reticulum | 3.2.1.-, 3.2.1.113 | ODQ70056.1 or ODQ74449.1 | -
Putative aryl-alcohol dehydrogenase AAD3 (EC 1.1.1.-) | NAD + 3-chlorobenzyl alcohol <=> H+ + NADH + 3-chlorobenzaldehyde | cytoplasm | 1.1.1.- | ODQ68959.1 or ODQ69957.1 or ODQ70027.1 or ODQ70223.1 or ODQ70647.1 or ODQ71052.1 or ODQ75461.1 or ODQ75462.1 or ODQ75958.1 | -
Putative aryl-alcohol dehydrogenase AAD3 (EC 1.1.1.-) | NAD + 3-hydroxybenzyl alcohol <=> H+ + NADH + 3-hydroxybenzaldehyde | cytoplasm | 1.1.1.- | ODQ68959.1 or ODQ69957.1 or ODQ70027.1 or ODQ70223.1 or ODQ70647.1 or ODQ71052.1 or ODQ75461.1 or ODQ75462.1 or ODQ75958.1 | -
Putative aryl-alcohol dehydrogenase AAD3 (EC 1.1.1.-) | NAD + 3-methylbenzyl alcohol <=> H+ + NADH + 3-methylbenzaldehyde | cytoplasm | 1.1.1.- | ODQ68959.1 or ODQ69957.1 or ODQ70027.1 or ODQ70223.1 or ODQ70647.1 or ODQ71052.1 or ODQ75461.1 or ODQ75462.1 or ODQ75958.1 | -
Putative aryl-alcohol dehydrogenase AAD3 (EC 1.1.1.-) | NAD + 4-isopropylbenzyl alcohol <=> H+ + NADH + p-cumic aldehyde | cytoplasm | 1.1.1.- | ODQ68959.1 or ODQ69957.1 or ODQ70027.1 or ODQ70223.1 or ODQ70647.1 or ODQ71052.1 or ODQ75461.1 or ODQ75462.1 or ODQ75958.1 | -
Putative aryl-alcohol dehydrogenase AAD3 (EC 1.1.1.-) | NAD + 4-methylbenzyl alcohol <=> H+ + NADH + 4-methylbenzaldehyde | cytoplasm | 1.1.1.- | ODQ68959.1 or ODQ69957.1 or ODQ70027.1 or ODQ70223.1 or ODQ70647.1 or ODQ71052.1 or ODQ75461.1 or ODQ75462.1 or ODQ75958.1 | -
Benzyl alcohol:NAD+ oxidoreductase | NAD + benzyl alcohol <=> H+ + NADH + benzaldehyde | cytoplasm | 1.1.1.- | ODQ68959.1 or ODQ69957.1 or ODQ70027.1 or ODQ70223.1 or ODQ70647.1 or ODQ71052.1 or ODQ75461.1 or ODQ75462.1 or ODQ75958.1 | -
Glutathione-specific gamma-glutamylcyclotransferase (Gamma-GCG) (EC 4.3.2.-) | glutathione => L-cysteinylglycine + 5-oxo-L-proline | cytoplasm | 4.3.2.- | ODQ76246.1 | -
5-oxo-L-proline amidohydrolase (ATP-hydrolysing) | ATP + 2 H2O + 5-oxo-L-proline => ADP + H+ + L-glutamate + phosphate | cytoplasm | 3.5.2.9 | ODQ69288.1 | -
superoxide:superoxide oxidoreductase | 2 H+ + 2 superoxide <=> hydrogen peroxide + oxygen | mitochondrion | 1.15.1.1 | ODQ68840.1 | -
S-Adenosyl-L-methionine:histone-L-lysine N6-methyltransferase | S-adenosyl-L-methionine + L-lysine-[histone] <=> H+ + S-adenosyl-L-homocysteine + N6-methyl-L-lysine-[histone] | nucleus | 2.1.1.43 | ODQ70347.1 or ODQ74163.1 | -
NADH:ferricytochrome-b5 oxidoreductase | NADH + 2 Ferricytochrome b5 <=> H+ + NAD + 2 Ferrocytochrome b5 | endoplasmic reticulum | 1.6.2.2 | ODQ69612.1 or ODQ74365.1 or ODQ75310.1 | -
NADH-cytochrome b5 reductase 1 (EC 1.6.2.2) (Microsomal cytochrome b reductase) (P35) | NADH + 2 Ferricytochrome b5 <=> H+ + NAD + 2 Ferrocytochrome b5 | mitochondrion | 1.6.2.2 | ODQ69612.1 or ODQ74365.1 or ODQ75310.1 | -
Glutathione S-transferase 1 (EC 2.5.1.18) (GST-I) | RX + glutathione <=> HX + R-S-glutathione | endoplasmic reticulum | 2.5.1.18 | ODQ70319.1 | -
Glutathione S-transferase 1 (EC 2.5.1.18) (GST-I) | glutathione + RX <=> HX + R-S-glutathione | cytoplasm | 2.5.1.18 | ODQ71061.1 or ODQ72798.1 or ODQ74591.1 | -
threo-3-hydroxy-L-aspartate ammonia-lyase | Threo-3-hydroxy-L-aspartate <=> ammonium + oxaloacetate | cytoplasm | 4.3.1.16 | ODQ69765.1 | -
oxaloacetate carboxy-lyase (pyruvate-forming) | H+ + oxaloacetate => CO2 + pyruvate | cytoplasm | 4.1.3.17, 4.1.1.3 | ODQ71088.1 | -
Glutathione S-transferase omega-like 2 (EC 2.5.1.18) (Extracellular mutant protein 4) (Glutathione-dependent dehydroascorbate reductase) (EC 1.8.5.1) | RX + glutathione <=> HX + R-S-glutathione | peroxisome | 2.5.1.18 | ODQ71061.1 or ODQ72798.1 or ODQ74591.1 | -
glutathione:dehydroascorbate oxidoreductase | 2 glutathione + dehydroascorbate <=> glutathione disulfide + ascorbate | cytoplasm | 1.8.5.1, 2.5.1.18 | ODQ71061.1 or ODQ72798.1 or ODQ74591.1 | -
Glutathione S-transferase omega-like 2 (EC 2.5.1.18) (Extracellular mutant protein 4) (Glutathione-dependent dehydroascorbate reductase) (EC 1.8.5.1) | 2 glutathione + dehydroascorbate <=> glutathione disulfide + ascorbate | peroxisome | 1.8.5.1, 2.5.1.18 | ODQ71061.1 or ODQ72798.1 or ODQ74591.1 | -
D-aminoacyl-tRNA deacylase (DTD) (EC 3.1.1.96) (D-tyrosyl-tRNA(Tyr) deacylase) (Gly-tRNA(Ala) deacylase) (EC 3.1.1.-) | H2O + D-tyrosyl-tRNA(Tyr) <=> H+ + tRNA(Tyr) + D-tyrosine | cytoplasm | 3.1.1.-, 3.1.1.96 | ODQ74467.1 | -
4-nitrophenyl phosphate phosphohydrolase | H2O + 4-nitrophenyl phosphate <=> H+ + phosphate + 4-nitrophenol | cytoplasm | 3.1.3.41 | ODQ69781.1 | -
D-Iditol:NAD+ 2-oxidoreductase | NAD + L-iditol <=> H+ + L-sorbose + NADH | cytoplasm | 1.1.1.14 | ODQ68872.1 or ODQ69370.1 or ODQ70709.1 or ODQ72102.1 or ODQ72335.1 or ODQ76829.1 | -
Dolichyl-diphosphooligosaccharide--protein glycosyltransferase subunit STT3 (Oligosaccharyl transferase subunit STT3) (EC 2.4.99.18) | Protein asparagine + G00008 <=> H+ + Dolichyl diphosphate + G00009 | endoplasmic reticulum | 2.4.99.18 | ODQ76284.1 | -
Alpha-1,3/1,6-mannosyltransferase ALG2 (EC 2.4.1.132) (EC 2.4.1.257) (Asparagine-linked glycosylation protein 2) (GDP-Man:Man(1)GlcNAc(2)-PP-Dol alpha-1,3-mannosyltransferase) (GDP-Man:Man(1)GlcNAc(2)-PP-dolichol mannosyltransferase) (GDP-Man:Man(2)GlcNAc(2)-PP-Dol alpha-1,6-mannosyltransferase) | GDP-alpha-D-mannose + G00003 <=> H+ + GDP + G00004 | endoplasmic reticulum | 2.4.1.132, 2.4.1.257 | ODQ76637.1 | -
GDP-D-mannose:D-Man-alpha-(1->3)-D-Man-beta-(1->4)-D-GlcNAc-beta-(1->4)-D-GlcNAc-diphosphodolichol alpha-6-mannosyltransferase | GDP-alpha-D-mannose + G00004 <=> H+ + GDP + G00005 | endoplasmic reticulum | 2.4.1.132, 2.4.1.257 | ODQ76637.1 | -
2-O-(6-phospho-alpha-D-mannosyl)-D-glycerate 6-phosphomannohydrolase | H2O + 2-O-(6-phospho-alpha-D-mannosyl)-D-glycerate => D-mannose 6-phosphate + D-Glycerate | vacuole | 3.2.1.24 | ODQ74301.1 | -
Alpha-mannosidase (EC 3.2.1.24) (Alpha-D-mannoside mannohydrolase) | H2O + alpha-D-mannoside => alpha-D-mannopyranose + non glycosylated sugar acceptor | vacuole | 3.2.1.24 | ODQ74301.1 | -
O3-acetyl-L-serine:hydrogen-sulfide 2-amino-2-carboxyethyltransferase; O3-acetyl-L-serine acetate-lyase (adding hydrogen sulfide) | O-acetyl-L-serine + hydrogen sulfide <=> acetate + L-cysteine | mitochondrion | 2.5.1.47 | ODQ72547.1 or ODQ74746.1 | -
L-cysteine:sulfur-acceptor sulfurtransferase | (sulfur carrier)-H + L-cysteine <=> L-alanine + (sulfur carrier)-SH | mitochondrion | 2.8.1.7 | ODQ74638.1 | -
CTP:phosphatidate cytidyltransferase | CTP + phosphatidate <=> diphosphate + H+ + CDP-diacylglycerol | mitochondrion | 2.7.7.41 | ODQ70590.1 | -
Putative lipoate-protein ligase A (EC 6.3.1.20) (Altered inheritance rate of mitochondria protein 22) | ATP + H+ + (R)-Lipoate => diphosphate + Lipoyl-AMP | cytoplasm | 6.3.1.20 | ODQ72530.1 | -
[lipoyl-carrier protein]-L-lysine:lipoate ligase (AMP-forming) | ATP + (R)-Lipoate + Apoprotein => AMP + diphosphate + Protein N6-(lipoyl)lysine | cytoplasm | 6.3.1.20 | ODQ72530.1 | -
Deaminated glutathione amidase (dGSH amidase) (EC 3.5.1.-) (Nitrilase homolog 1) | H2O + N-(4-oxoglutarate)-L-cysteinylglycine <=> 2-oxoglutarate + L-cysteinylglycine | mitochondrion | 3.5.1.- | ODQ71585.1 | -
nucleoside-triphosphate diphosphohydrolase | H2O + ribonucleoside 5'-triphosphate => diphosphate + H+ + ribonucleoside 5'-phosphate | cytoplasm | 3.6.1.9 | ODQ71636.1 | -
Inosine triphosphate pyrophosphatase (ITPase) (Inosine triphosphatase) (EC 3.6.1.9) (Hydroxylaminopurine sensitivity protein 1) (Non-canonical purine NTP pyrophosphatase) (Non-standard purine NTP pyrophosphatase) (Nucleoside-triphosphate diphosphatase) (Nucleoside-triphosphate pyrophosphatase) (NTPase) | dATP + H2O => dAMP + diphosphate + H+ | cytoplasm | 3.6.1.9 | ODQ71636.1 | -
deoxyadenylate kinase | ATP + dAMP <=> ADP + dADP | cytoplasm | - | ODQ74429.1 | -
DNA pseudoreaction | 0.0032422 dAMP + 0.0028752 dCMP + 0.0028752 dGMP + 0.0032422 dTMP => DNA | cytoplasm | - | - | -
biomass pseudoreaction | 129.7 ATP + 129.7 H2O + 0.00099 riboflavin + 0.02 sulphate + lipid + 1e-06 heme a + protein + carbohydrate + RNA + DNA => 129.7 ADP + 129.7 H+ + 129.7 phosphate + biomass | cytoplasm | - | - | -
2'-Deoxyguanosine 5'-triphosphate diphosphohydrolase | dGTP + H2O => dGMP + diphosphate + H+ | cytoplasm | 3.6.1.19, 3.6.1.9 | ODQ71636.1 | -
dTTP diphosphohydrolase | dTTP + H2O => diphosphate + dTMP + H+ | cytoplasm | 3.6.1.9 | ODQ71636.1 | -
Inosine triphosphate pyrophosphatase (ITPase) (Inosine triphosphatase) (EC 3.6.1.9) (Hydroxylaminopurine sensitivity protein 1) (Non-canonical purine NTP pyrophosphatase) (Non-standard purine NTP pyrophosphatase) (Nucleoside-triphosphate diphosphatase) (Nucleoside-triphosphate pyrophosphatase) (NTPase) | H2O + 2'-deoxyribonucleoside 5'-triphosphate <=> diphosphate + H+ + 2'-deoxyribonucleoside 5'-phosphate | cytoplasm | 3.6.1.9 | ODQ71636.1 | -
diphthine:ammonia ligase (AMP-forming) | ammonium + ATP + Peptide diphthine => AMP + diphosphate + H+ + Peptide diphthamide | cytoplasm | 6.3.1.14 | ODQ72991.1 | -
octanoyl-[acp]:protein N6-octanoyltransferase | octanoyl-ACP + Apoprotein <=> ACP1 + Protein N6-(octanoyl)lysine | mitochondrion | 2.3.1.181 | ODQ73839.1 | -
lipoyl-[acp]:protein N6-lipoyltransferase | Apoprotein + Lipoyl-[acp] <=> ACP1 + Protein N6-(lipoyl)lysine | mitochondrion | 2.3.1.181 | ODQ73839.1 | -
protein N6-(octanoyl)lysine:sulfur sulfurtransferase | 2 S-adenosyl-L-methionine + Protein N6-(octanoyl)lysine + 2 Sulfur donor <=> 2 L-methionine + Protein N6-(lipoyl)lysine + 2 5'-Deoxyadenosine | mitochondrion | 2.8.1.8 | ODQ73835.1 | -
octanoyl-[acp]:sulfur sulfurtransferase | octanoyl-ACP + 2 S-adenosyl-L-methionine + 2 Sulfur donor <=> 2 L-methionine + Lipoyl-[acp] + 2 5'-Deoxyadenosine | mitochondrion | 2.8.1.8 | ODQ73835.1 | -
ATP:D-fructose-6-phosphate 2-phosphotransferase | ATP + beta-D-Fructose 6-phosphate => ADP + beta-D-fructose 2,6-bisphosphate + H+ | cytoplasm | 2.7.1.105, 3.1.3.46 | ODQ72753.1 or ODQ76712.1 | -
Glycolate:NAD+ oxidoreductase | NAD + glycolate <=> glyoxylate + H+ + NADH | cytoplasm | 1.1.1.26 | ODQ68964.1 or ODQ70189.1 or ODQ70722.1 or ODQ70964.1 or ODQ73623.1 | -
Dol-P-Man:Man(7)GlcNAc(2)-PP-Dol alpha-1,6-mannosyltransferase (EC 2.4.1.260) (Asparagine-linked glycosylation protein 12) (Dolichyl-P-Man:Man(7)GlcNAc(2)-PP-dolichyl-alpha-1,6-mannosyltransferase) (Extracellular mutant protein 39) (Mannosyltransferase ALG12) | dolichyl D-mannosyl phosphate + G10596 <=> dolichyl phosphate + G10597 | endoplasmic reticulum | 2.4.1.260 | ODQ72479.1 | -
UDP-N-acetyl-D-glucosamine:dolichyl-phosphate N-acetyl-D-glucosamine phosphotransferase | dolichyl phosphate + UDP-N-acetyl-alpha-D-glucosamine <=> N-Acetyl-D-glucosaminyldiphosphodolichol + UMP | endoplasmic reticulum | 2.7.8.15 | ODQ70604.1 | -
dolichyl beta-D-glucosyl phosphate:D-Man-alpha-(1->2)-D-Man-alpha-(1->2)-D-Man-alpha-(1->3)-[D-Man-alpha-(1->2)-D-Man-alpha-(1->3)-[D-Man-alpha-(1->2)-D-Man-alpha-(1->6)]-D-Man-alpha-(1->6)]-D-Man-beta-(1->4)-D-GlcNAc-beta-(1->4)-D-GlcNAc-diphosphodolichol alpha-1,3-glucosyltransferase | Dolichyl beta-D-glucosyl phosphate + G00007 <=> dolichyl phosphate + H+ + G10598 | endoplasmic reticulum | 2.4.1.267 | ODQ75052.1 | -
dolichyl beta-D-glucosyl phosphate:D-Glc-alpha-(1->3)-D-Man-alpha-(1->2)-D-Man-alpha-(1->2)-D-Man-alpha-(1->3)-[D-Man-alpha-(1->2)-D-Man-alpha-(1->3)-[D-Man-alpha-(1->2)-D-Man-alpha-(1->6)]-D-Man-alpha-(1->6)]-D-Man-beta-(1->4)-D-GlcNAc-beta-(1->4)-D-GlcNAc-diphosphodolichol alpha-1,3-glucosyltransferase | Dolichyl beta-D-glucosyl phosphate + G10598 <=> dolichyl phosphate + H+ + G10599 | endoplasmic reticulum | 2.4.1.265 | ODQ71135.1 | -
UDPglucose:dolichyl-phosphate beta-D-glucosyltransferase | dolichyl phosphate + UDP-D-glucose <=> UDP + Dolichyl beta-D-glucosyl phosphate | endoplasmic reticulum | 2.4.1.117 | ODQ72108.1 | -
sucrose glucohydrolase | H2O + sucrose <=> D-fructose + D-glucose | cytoplasm | 3.2.1.10 | ODQ68842.1 or ODQ69164.1 or ODQ69382.1 or ODQ69915.1 or ODQ69958.1 or ODQ71069.1 or ODQ71836.1 or ODQ72872.1 or ODQ72902.1 or ODQ73295.1 or ODQ75363.1 | -
Isomaltose 6-alpha-D-glucanohydrolase | H2O + Isomaltose <=> D-glucose + alpha-D-Glucose | cytoplasm | 3.2.1.10 | ODQ68842.1 or ODQ69164.1 or ODQ69382.1 or ODQ69915.1 or ODQ69958.1 or ODQ71069.1 or ODQ71836.1 or ODQ72872.1 or ODQ72902.1 or ODQ73295.1 or ODQ75363.1 | -
Dextrin 6-alpha-D-glucanohydrolase | 2 H2O + Dextrin <=> 2 D-glucose | cytoplasm | 3.2.1.10 | ODQ68842.1 or ODQ69164.1 or ODQ69382.1 or ODQ69915.1 or ODQ69958.1 or ODQ71069.1 or ODQ71836.1 or ODQ72872.1 or ODQ72902.1 or ODQ73295.1 or ODQ75363.1 | -
Oligo-1,6-glucosidase IMA2 (EC 3.2.1.10) (Alpha-glucosidase) (Isomaltase 2) | H2O + Starch <=> 2 alpha-D-Glucose | cytoplasm | 3.2.1.10 | ODQ68842.1 or ODQ69164.1 or ODQ69382.1 or ODQ69915.1 or ODQ69958.1 or ODQ71069.1 or ODQ71836.1 or ODQ72872.1 or ODQ72902.1 or ODQ73295.1 or ODQ75363.1 | -
Iron sulfur cluster assembly protein 2, mitochondrial (Iron sulfur cluster scaffold protein 2) | S-sulfanyl-[L-cysteine desulfurase] + [disordered-form [Fe-S] cluster scaffold protein] => S-sulfanyl-[cysteine desulfurase]-[disordered-form scaffold protein] complex | mitochondrion | - | ODQ69728.1 | -
ethyl acetate-hydrolyzing esterase | H2O + ethyl acetate => acetate + ethanol + H+ | cytoplasm | 3.1.-.- | ODQ73206.1 | -
isoamyl acetate-hydrolyzing esterase | H2O + isoamyl acetate => acetate + H+ + isoamylol | cytoplasm | 3.1.-.- | ODQ73206.1 | -
isobutyl acetate-hydrolyzing esterase | H2O + isobutyl acetate => acetate + H+ + isobutanol | cytoplasm | 3.1.-.- | ODQ73206.1 | -
fumarate(2-) exchange | fumarate => | extracellular | - | ODQ74192.1 or ODQ75268.1 | -
protein pseudoreaction | 0.10414 Ala-tRNA(Ala) + 0.10175 Arg-tRNA(Arg) + 0.096821 Asn-tRNA(Asn) + 0.10047 Asp-tRNA(Asp) + 0.054971 Cys-tRNA(Cys) + 0.094792 Gln-tRNA(Gln) + 0.10089 Glu-tRNA(Glu) + 0.10213 Gly-tRNA(Gly) + 0.079754 His-tRNA(His) + 0.10142 Ile-tRNA(Ile) + 0.10443 Leu-tRNA(Leu) + 0.09822 Lys-tRNA(Lys) + 0.083867 Met-tRNA(Met) + 0.095289 Phe-tRNA(Phe) + 0.098385 Pro-tRNA(Pro) + 0.104 Ser-tRNA(Ser) + 0.10183 Thr-tRNA(Thr) + 0.058942 Trp-tRNA(Trp) + 0.089852 Tyr-tRNA(Tyr) + 0.10335 Val-tRNA(Val) => 0.10414 tRNA(Ala) + 0.10175 tRNA(Arg) + 0.096821 tRNA(Asn) + 0.10047 tRNA(Asp) + 0.054971 tRNA(Cys) + 0.094792 tRNA(Gln) + 0.10089 tRNA(Glu) + 0.10213 tRNA(Gly) + 0.079754 tRNA(His) + 0.10142 tRNA(Ile) + 0.10443 tRNA(Leu) + 0.09822 tRNA(Lys) + 0.083867 tRNA(Met) + 0.095289 tRNA(Phe) + 0.098385 tRNA(Pro) + 0.104 tRNA(Ser) + 0.10183 tRNA(Thr) + 0.058942 tRNA(Trp) + 0.089852 tRNA(Tyr) + 0.10335 tRNA(Val) + protein | cytoplasm | - | - | -
RNA pseudoreaction | 0.010401 AMP + 0.010349 CMP + 0.010388 GMP + 0.010398 UMP => RNA | cytoplasm | - | - | -
non-growth associated maintenance reaction | ATP + H2O => ADP + H+ + phosphate | cytoplasm | - | - | -
CDP-diacylglycerol synthase (1-16:0, 2-18:1), mitochondrial membrane | CTP + H+ + phosphatidate (1-16:0, 2-18:1) <=> diphosphate + CDP-diacylglycerol (1-16:0, 2-18:1) | mitochondrial membrane | - | ODQ69519.1 | -
CL synthase (1-16:0, 2-18:1, 3-16:0, 4-18:1), mitochondrial membrane | CDP-diacylglycerol (1-16:0, 2-18:1) + phosphatidylglycerol (1-16:0, 2-18:1) => H+ + CMP + cardiolipin (1-16:0, 2-18:1, 3-16:0, 4-18:1) | mitochondrial membrane | - | ODQ76516.1 | -
CL (1-16:0, 2-18:1, 3-16:0, 4-18:1) phospholipase (1-position), mitochondrial membrane | cardiolipin (1-16:0, 2-18:1, 3-16:0, 4-18:1) + H2O => H+ + palmitate + monolysocardiolipin (2-18:1, 3-16:0, 4-18:1) | mitochondrial membrane | - | - | -
MLCL (2-18:1, 3-16:0, 4-18:1):PC (1-16:0, 2-18:1) acyltransferase, mitochondrial membrane | phosphatidylcholine (1-16:0, 2-18:1) + monolysocardiolipin (2-18:1, 3-16:0, 4-18:1) <=> cardiolipin (1-18:1, 2-18:1, 3-16:0, 4-18:1) + 1-acylglycerophosphocholine (16:0) | mitochondrial membrane | - | ODQ74814.1 | -
CL (1-18:1, 2-18:1, 3-16:0, 4-18:1) phospholipase (3-position), mitochondrial membrane | H2O + cardiolipin (1-18:1, 2-18:1, 3-16:0, 4-18:1) => H+ + palmitate + monolysocardiolipin (1-18:1, 2-18:1, 4-18:1) | mitochondrial membrane | - | - | -
MLCL (1-18:1, 2-18:1, 4-18:1):PC (1-16:0, 2-18:1) acyltransferase, mitochondrial membrane | phosphatidylcholine (1-16:0, 2-18:1) + monolysocardiolipin (1-18:1, 2-18:1, 4-18:1) <=> cardiolipin (1-18:1, 2-18:1, 3-18:1, 4-18:1) + 1-acylglycerophosphocholine (16:0) | mitochondrial membrane | - | ODQ74814.1 | -
lysoPC acyltransferase (1-16:0, 2-18:1), mitochondrial membrane | oleoyl-CoA + 1-acylglycerophosphocholine (16:0) => phosphatidylcholine (1-16:0, 2-18:1) + CoA | mitochondrial membrane | - | - | -
MLCL (1-18:1, 2-18:1, 4-18:2):PC (1-16:0, 2-18:1) acyltransferase, mitochondrial membrane | phosphatidylcholine (1-16:0, 2-18:1) + monolysocardiolipin (1-18:1, 2-18:1, 4-18:2) <=> cardiolipin (1-18:1, 2-18:1, 3-18:1, 4-18:2) + 1-acylglycerophosphocholine (16:0) | mitochondrial membrane | - | ODQ74814.1 | -
lysoPC acyltransferase (1-16:0, 2-18:2), mitochondrial membrane | 1-acylglycerophosphocholine (16:0) + linoleoyl-CoA => phosphatidylcholine (1-16:0, 2-18:2) + CoA | mitochondrial membrane | - | - | -
lysoPC acyltransferase (1-16:0, 2-18:3), mitochondrial membrane | 1-acylglycerophosphocholine (16:0) + linolenoyl-CoA => phosphatidylcholine (1-16:0, 2-18:3) + CoA | mitochondrial membrane | - | - | -
lysoPC acyltransferase (1-16:0, 2-16:1), mitochondrial membrane | 1-acylglycerophosphocholine (16:0) + palmitoleoyl-CoA => CoA + phosphatidylcholine (1-16:0, 2-16:1) | mitochondrial membrane | - | - | -
MLCL (1-18:1, 2-18:1, 4-18:3):PC (1-16:0, 2-18:1) acyltransferase, mitochondrial membrane | phosphatidylcholine (1-16:0, 2-18:1) + monolysocardiolipin (1-18:1, 2-18:1, 4-18:3) <=> cardiolipin (1-18:1, 2-18:1, 3-18:1, 4-18:3) + 1-acylglycerophosphocholine (16:0) | mitochondrial membrane | - | ODQ74814.1 | -
MLCL (1-18:1, 2-18:2, 4-18:2):PC (1-16:0, 2-18:1) acyltransferase, mitochondrial membrane | phosphatidylcholine (1-16:0, 2-18:1) + monolysocardiolipin (1-18:1, 2-18:2, 4-18:2) <=> cardiolipin (1-18:1, 2-18:2, 3-18:1, 4-18:2) + 1-acylglycerophosphocholine (16:0) | mitochondrial membrane | - | ODQ74814.1 | -
MLCL (1-18:1, 2-18:2, 4-18:3):PC (1-16:0, 2-18:1) acyltransferase, mitochondrial membrane | phosphatidylcholine (1-16:0, 2-18:1) + monolysocardiolipin (1-18:1, 2-18:2, 4-18:3) <=> cardiolipin (1-18:1, 2-18:2, 3-18:1, 4-18:3) + 1-acylglycerophosphocholine (16:0) | mitochondrial membrane | - | ODQ74814.1 | -
MLCL (1-18:1, 2-18:3, 4-18:3):PC (1-16:0, 2-18:1) acyltransferase, mitochondrial membrane | phosphatidylcholine (1-16:0, 2-18:1) + monolysocardiolipin (1-18:1, 2-18:3, 4-18:3) <=> cardiolipin (1-18:1, 2-18:3, 3-18:1, 4-18:3) + 1-acylglycerophosphocholine (16:0) | mitochondrial membrane | - | ODQ74814.1 | -
MLCL (2-18:1, 3-16:0, 4-18:2):PC (1-16:0, 2-18:1) acyltransferase, mitochondrial membrane | phosphatidylcholine (1-16:0, 2-18:1) + monolysocardiolipin (2-18:1, 3-16:0, 4-18:2) <=> cardiolipin (1-18:1, 2-18:1, 3-16:0, 4-18:2) + 1-acylglycerophosphocholine (16:0) | mitochondrial membrane | - | ODQ74814.1 | -
CL (1-18:1, 2-18:1, 3-16:0, 4-18:2) phospholipase (3-position), mitochondrial membrane | H2O + cardiolipin (1-18:1, 2-18:1, 3-16:0, 4-18:2) => H+ + palmitate + monolysocardiolipin (1-18:1, 2-18:1, 4-18:2) | mitochondrial membrane | - | - | -
MLCL (2-18:1, 3-16:0, 4-18:3):PC (1-16:0, 2-18:1) acyltransferase, mitochondrial membrane | phosphatidylcholine (1-16:0, 2-18:1) + monolysocardiolipin (2-18:1, 3-16:0, 4-18:3) <=> cardiolipin (1-18:1, 2-18:1, 3-16:0, 4-18:3) + 1-acylglycerophosphocholine (16:0) | mitochondrial membrane | - | ODQ74814.1 | -
CL (1-18:1, 2-18:1, 3-16:0, 4-18:3) phospholipase (3-position), mitochondrial membrane | H2O + cardiolipin (1-18:1, 2-18:1, 3-16:0, 4-18:3) => H+ + palmitate + monolysocardiolipin (1-18:1, 2-18:1, 4-18:3) | mitochondrial membrane | - | - | -
MLCL (2-18:2, 3-16:0, 4-18:2):PC (1-16:0, 2-18:1) acyltransferase, mitochondrial membrane | phosphatidylcholine (1-16:0, 2-18:1) + monolysocardiolipin (2-18:2, 3-16:0, 4-18:2) <=> cardiolipin (1-18:1, 2-18:2, 3-16:0, 4-18:2) + 1-acylglycerophosphocholine (16:0) | mitochondrial membrane | - | ODQ74814.1 | -
CL (1-18:1, 2-18:2, 3-16:0, 4-18:2) phospholipase (3-position), mitochondrial membrane | H2O + cardiolipin (1-18:1, 2-18:2, 3-16:0, 4-18:2) => H+ + palmitate + monolysocardiolipin (1-18:1, 2-18:2, 4-18:2) | mitochondrial membrane | - | - | -
MLCL (2-18:2, 3-16:0, 4-18:3):PC (1-16:0, 2-18:1) acyltransferase, mitochondrial membrane | phosphatidylcholine (1-16:0, 2-18:1) + monolysocardiolipin (2-18:2, 3-16:0, 4-18:3) <=> cardiolipin (1-18:1, 2-18:2, 3-16:0, 4-18:3) + 1-acylglycerophosphocholine (16:0) | mitochondrial membrane | - | ODQ74814.1 | -
CL (1-18:1, 2-18:2, 3-16:0, 4-18:3) phospholipase (3-position), mitochondrial membrane | H2O + cardiolipin (1-18:1, 2-18:2, 3-16:0, 4-18:3) => H+ + palmitate + monolysocardiolipin (1-18:1, 2-18:2, 4-18:3) | mitochondrial membrane | - | - | -
MLCL (2-18:3, 3-16:0, 4-18:3):PC (1-16:0, 2-18:1) acyltransferase, mitochondrial membrane | phosphatidylcholine (1-16:0, 2-18:1) + monolysocardiolipin (2-18:3, 3-16:0, 4-18:3) <=> cardiolipin (1-18:1, 2-18:3, 3-16:0, 4-18:3) + 1-acylglycerophosphocholine (16:0) | mitochondrial membrane | - | ODQ74814.1 | -
CL (1-18:1, 2-18:3, 3-16:0, 4-18:3) phospholipase (3-position), mitochondrial membrane | H2O + cardiolipin (1-18:1, 2-18:3, 3-16:0, 4-18:3) => H+ + palmitate + monolysocardiolipin (1-18:1, 2-18:3, 4-18:3) | mitochondrial membrane | - | - | -
MLCL (2-18:1, 3-18:0, 4-18:1):PC (1-16:0, 2-18:1) acyltransferase, mitochondrial membrane | phosphatidylcholine (1-16:0, 2-18:1) + monolysocardiolipin (2-18:1, 3-18:0, 4-18:1) <=> cardiolipin (1-18:1, 2-18:1, 3-18:0, 4-18:1) + 1-acylglycerophosphocholine (16:0) | mitochondrial membrane | - | ODQ74814.1 | -
CL (1-18:1, 2-18:1, 3-18:0, 4-18:1) phospholipase (3-position), mitochondrial membrane | H2O + cardiolipin (1-18:1, 2-18:1, 3-18:0, 4-18:1) => H+ + stearate + monolysocardiolipin (1-18:1, 2-18:1, 4-18:1) | mitochondrial membrane | - | - | -
MLCL (2-18:1, 3-18:0, 4-18:2):PC (1-16:0, 2-18:1) acyltransferase, mitochondrial membrane | phosphatidylcholine (1-16:0, 2-18:1) + monolysocardiolipin (2-18:1, 3-18:0, 4-18:2) <=> cardiolipin (1-18:1, 2-18:1, 3-18:0, 4-18:2) + 1-acylglycerophosphocholine (16:0) | mitochondrial membrane | - | ODQ74814.1 | -
CL (1-18:1, 2-18:1, 3-18:0, 4-18:2) phospholipase (3-position), mitochondrial membrane | H2O + cardiolipin (1-18:1, 2-18:1, 3-18:0, 4-18:2) => H+ + stearate + monolysocardiolipin (1-18:1, 2-18:1, 4-18:2) | mitochondrial membrane | - | - | -
MLCL (2-18:1, 3-18:0, 4-18:3):PC (1-16:0, 2-18:1) acyltransferase, mitochondrial membrane | phosphatidylcholine (1-16:0, 2-18:1) + monolysocardiolipin (2-18:1, 3-18:0, 4-18:3) <=> cardiolipin (1-18:1, 2-18:1, 3-18:0, 4-18:3) + 1-acylglycerophosphocholine (16:0) | mitochondrial membrane | - | ODQ74814.1 | -
CL (1-18:1, 2-18:1, 3-18:0, 4-18:3) phospholipase (3-position), mitochondrial membrane | H2O + cardiolipin (1-18:1, 2-18:1, 3-18:0, 4-18:3) => H+ + stearate + monolysocardiolipin (1-18:1, 2-18:1, 4-18:3) | mitochondrial membrane | - | - | -
MLCL (2-18:2, 3-18:0, 4-18:2):PC (1-16:0, 2-18:1) acyltransferase, mitochondrial membrane | phosphatidylcholine (1-16:0, 2-18:1) + monolysocardiolipin (2-18:2, 3-18:0, 4-18:2) <=> cardiolipin (1-18:1, 2-18:2, 3-18:0, 4-18:2) + 1-acylglycerophosphocholine (16:0) | mitochondrial membrane | - | ODQ74814.1 | -
CL (1-18:1, 2-18:2, 3-18:0, 4-18:2) phospholipase (3-position), mitochondrial membrane | H2O + cardiolipin (1-18:1, 2-18:2, 3-18:0, 4-18:2) => H+ + stearate + monolysocardiolipin (1-18:1, 2-18:2, 4-18:2) | mitochondrial membrane | - | - | -
MLCL (2-18:2, 3-18:0, 4-18:3):PC (1-16:0, 2-18:1) acyltransferase, mitochondrial membrane | phosphatidylcholine (1-16:0, 2-18:1) + monolysocardiolipin (2-18:2, 3-18:0, 4-18:3) <=> cardiolipin (1-18:1, 2-18:2, 3-18:0, 4-18:3) + 1-acylglycerophosphocholine (16:0) | mitochondrial membrane | - | ODQ74814.1 | -
CL (1-18:1, 2-18:2, 3-18:0, 4-18:3) phospholipase (3-position), mitochondrial membrane | H2O + cardiolipin (1-18:1, 2-18:2, 3-18:0, 4-18:3) => H+ + stearate + monolysocardiolipin (1-18:1, 2-18:2, 4-18:3) | mitochondrial membrane | - | - | -
MLCL (2-18:3, 3-18:0, 4-18:3):PC (1-16:0, 2-18:1) acyltransferase, mitochondrial membrane | phosphatidylcholine (1-16:0, 2-18:1) + monolysocardiolipin (2-18:3, 3-18:0, 4-18:3) <=> cardiolipin (1-18:1, 2-18:3, 3-18:0, 4-18:3) + 1-acylglycerophosphocholine (16:0) | mitochondrial membrane | - | ODQ74814.1 | -
CL (1-18:1, 2-18:3, 3-18:0, 4-18:3) phospholipase (3-position), mitochondrial membrane | H2O + cardiolipin (1-18:1, 2-18:3, 3-18:0, 4-18:3) => H+ + stearate + monolysocardiolipin (1-18:1, 2-18:3, 4-18:3) | mitochondrial membrane | - | - | -
CL synthase (1-16:0, 2-18:1, 3-16:0, 4-18:2), mitochondrial membrane | phosphatidylglycerol (1-16:0, 2-18:2) + CDP-diacylglycerol (1-16:0, 2-18:1) => cardiolipin (1-16:0, 2-18:1, 3-16:0, 4-18:2) + H+ + CMP | mitochondrial membrane | - | ODQ76516.1 | -
CL (1-16:0, 2-18:1, 3-16:0, 4-18:2) phospholipase (1-position), mitochondrial membrane | cardiolipin (1-16:0, 2-18:1, 3-16:0, 4-18:2) + H2O => H+ + palmitate + monolysocardiolipin (2-18:1, 3-16:0, 4-18:2) | mitochondrial membrane | - | - | -
CL synthase (1-16:0, 2-18:1, 3-16:0, 4-18:3), mitochondrial membrane | phosphatidylglycerol (1-16:0, 2-18:3) + CDP-diacylglycerol (1-16:0, 2-18:1) => cardiolipin (1-16:0, 2-18:1, 3-16:0, 4-18:3) + H+ + CMP | mitochondrial membrane | - | ODQ76516.1 | -
CL (1-16:0, 2-18:1, 3-16:0, 4-18:3) phospholipase (1-position), mitochondrial membrane | cardiolipin (1-16:0, 2-18:1, 3-16:0, 4-18:3) + H2O => H+ + palmitate + monolysocardiolipin (2-18:1, 3-16:0, 4-18:3) | mitochondrial membrane | - | - | -
CL synthase (1-16:0, 2-18:1, 3-18:0, 4-18:1), mitochondrial membrane | phosphatidylglycerol (1-18:0, 2-18:1) + CDP-diacylglycerol (1-16:0, 2-18:1) => cardiolipin (1-16:0, 2-18:1, 3-18:0, 4-18:1) + H+ + CMP | mitochondrial membrane | - | ODQ76516.1 | -
CL (1-16:0, 2-18:1, 3-18:0, 4-18:1) phospholipase (1-position), mitochondrial membrane | cardiolipin (1-16:0, 2-18:1, 3-18:0, 4-18:1) + H2O => H+ + palmitate + monolysocardiolipin (2-18:1, 3-18:0, 4-18:1) | mitochondrial membrane | - | - | -
CL synthase (1-16:0, 2-18:1, 3-18:0, 4-18:2), mitochondrial membrane | phosphatidylglycerol (1-18:0, 2-18:2) + CDP-diacylglycerol (1-16:0, 2-18:1) => cardiolipin (1-16:0, 2-18:1, 3-18:0, 4-18:2) + H+ + CMP | mitochondrial membrane | - | ODQ76516.1 | -
CL (1-16:0, 2-18:1, 3-18:0, 4-18:2) phospholipase (1-position), mitochondrial membrane | cardiolipin (1-16:0, 2-18:1, 3-18:0, 4-18:2) + H2O => H+ + palmitate + monolysocardiolipin (2-18:1, 3-18:0, 4-18:2) | mitochondrial membrane | - | - | -
CL synthase (1-16:0, 2-18:1, 3-18:0, 4-18:3), mitochondrial membrane | phosphatidylglycerol (1-18:0, 2-18:3) + CDP-diacylglycerol (1-16:0, 2-18:1) => cardiolipin (1-16:0, 2-18:1, 3-18:0, 4-18:3) + H+ + CMP | mitochondrial membrane | - | ODQ76516.1 | -
CL (1-16:0, 2-18:1, 3-18:0, 4-18:3) phospholipase (1-position), mitochondrial membrane | cardiolipin (1-16:0, 2-18:1, 3-18:0, 4-18:3) + H2O => H+ + palmitate + monolysocardiolipin (2-18:1, 3-18:0, 4-18:3) | mitochondrial membrane | - | - | -
phosphatidylglycerolphosphate synthase (1-16:0, 2-18:1), mitochondrial membrane | CDP-diacylglycerol (1-16:0, 2-18:1) + glycerol 3-phosphate => H+ + CMP + 3-(3-sn-phosphatidyl)-sn-glycerol 1-phosphate (1-16:0, 2-18:1) | mitochondrial membrane | - | ODQ69243.1 | -
PGP phosphatase (1-16:0, 2-18:1), mitochondrial membrane | H2O + 3-(3-sn-phosphatidyl)-sn-glycerol 1-phosphate (1-16:0, 2-18:1) => phosphatidylglycerol (1-16:0, 2-18:1) + phosphate | mitochondrial membrane | - | ODQ75570.1 | -
PG phospholipase C (1-16:0, 2-18:1), mitochondrial membrane | phosphatidylglycerol (1-16:0, 2-18:1) + H2O => H+ + glycerol 3-phosphate + diglyceride (1-16:0, 2-18:1) | mitochondrial membrane | - | ODQ76184.1 | -
phosphatidylglycerolphosphate synthase (1-16:0, 2-18:2), mitochondrial membrane | CDP-diacylglycerol (1-16:0, 2-18:2) + glycerol 3-phosphate => H+ + CMP + 3-(3-sn-phosphatidyl)-sn-glycerol 1-phosphate (1-16:0, 2-18:2) | mitochondrial membrane | - | ODQ69243.1 | -
PGP phosphatase (1-16:0, 2-18:2), mitochondrial membrane | H2O + 3-(3-sn-phosphatidyl)-sn-glycerol 1-phosphate (1-16:0, 2-18:2) => phosphatidylglycerol (1-16:0, 2-18:2) + phosphate | mitochondrial membrane | - | ODQ75570.1 | -
CL synthase (1-16:0, 2-18:2, 3-16:0, 4-18:2), mitochondrial membrane | CDP-diacylglycerol (1-16:0, 2-18:2) + phosphatidylglycerol (1-16:0, 2-18:2) => cardiolipin (1-16:0, 2-18:2, 3-16:0, 4-18:2) + H+ + CMP | mitochondrial membrane | - | ODQ76516.1 | -
CL (1-16:0, 2-18:2, 3-16:0, 4-18:2) phospholipase (1-position), mitochondrial membrane | cardiolipin (1-16:0, 2-18:2, 3-16:0, 4-18:2) + H2O => H+ + palmitate + monolysocardiolipin (2-18:2, 3-16:0, 4-18:2) | mitochondrial membrane | - | - | -
PG phospholipase C (1-16:0, 2-18:2), mitochondrial membrane | phosphatidylglycerol (1-16:0, 2-18:2) + H2O => H+ + diglyceride (1-16:0, 2-18:2) + glycerol 3-phosphate | mitochondrial membrane | - | ODQ76184.1 | -
phosphatidylglycerolphosphate synthase (1-16:0, 2-18:3), mitochondrial membrane | CDP-diacylglycerol (1-16:0, 2-18:3) + glycerol 3-phosphate => H+ + CMP + 3-(3-sn-phosphatidyl)-sn-glycerol 1-phosphate (1-16:0, 2-18:3) | mitochondrial membrane | - | ODQ69243.1 | -
PGP phosphatase (1-16:0, 2-18:3), mitochondrial membrane | H2O + 3-(3-sn-phosphatidyl)-sn-glycerol 1-phosphate (1-16:0, 2-18:3) => phosphatidylglycerol (1-16:0, 2-18:3) + phosphate | mitochondrial membrane | - | ODQ75570.1 | -
CL synthase (1-16:0, 2-18:2, 3-16:0, 4-18:3), mitochondrial membrane | CDP-diacylglycerol (1-16:0, 2-18:2) + phosphatidylglycerol (1-16:0, 2-18:3) => cardiolipin (1-16:0, 2-18:2, 3-16:0, 4-18:3) + H+ + CMP | mitochondrial membrane | - | ODQ76516.1 | -
CL (1-16:0, 2-18:2, 3-16:0, 4-18:3) phospholipase (1-position), mitochondrial membrane | cardiolipin (1-16:0, 2-18:2, 3-16:0, 4-18:3) + H2O => H+ + palmitate + monolysocardiolipin (2-18:2, 3-16:0, 4-18:3) | mitochondrial membrane | - | - | -
CL synthase (1-16:0, 2-18:3, 3-16:0, 4-18:3), mitochondrial membrane | CDP-diacylglycerol (1-16:0, 2-18:3) + phosphatidylglycerol (1-16:0, 2-18:3) => cardiolipin (1-16:0, 2-18:3, 3-16:0, 4-18:3) + H+ + CMP | mitochondrial membrane | - | ODQ76516.1 | -
CL (1-16:0, 2-18:3, 3-16:0, 4-18:3) phospholipase (1-position), mitochondrial membrane | cardiolipin (1-16:0, 2-18:3, 3-16:0, 4-18:3) + H2O => H+ + palmitate + monolysocardiolipin (2-18:3, 3-16:0, 4-18:3) | mitochondrial membrane | - | - | -
PG phospholipase C (1-16:0, 2-18:3), mitochondrial membrane | phosphatidylglycerol (1-16:0, 2-18:3) + H2O => H+ + diglyceride (1-16:0, 2-18:3) + glycerol 3-phosphate | mitochondrial membrane | - | ODQ76184.1 | -
phosphatidylglycerolphosphate synthase (1-18:0, 2-18:1), mitochondrial membrane | CDP-diacylglycerol (1-18:0, 2-18:1) + glycerol 3-phosphate => H+ + CMP + 3-(3-sn-phosphatidyl)-sn-glycerol 1-phosphate (1-18:0, 2-18:1) | mitochondrial membrane | - | ODQ69243.1 | -
PGP phosphatase (1-18:0, 2-18:1), mitochondrial membrane | H2O + 3-(3-sn-phosphatidyl)-sn-glycerol 1-phosphate (1-18:0, 2-18:1) => phosphatidylglycerol (1-18:0, 2-18:1) + phosphate | mitochondrial membrane | - | ODQ75570.1 | -
CL synthase (1-18:0, 2-18:1, 3-18:0, 4-18:1), mitochondrial membrane | CDP-diacylglycerol (1-18:0, 2-18:1) + phosphatidylglycerol (1-18:0, 2-18:1) => cardiolipin (1-18:0, 2-18:1, 3-18:0, 4-18:1) + H+ + CMP | mitochondrial membrane | - | ODQ76516.1 | -
CL (1-18:0, 2-18:1, 3-18:0, 4-18:1) phospholipase (1-position), mitochondrial membrane | cardiolipin (1-18:0, 2-18:1, 3-18:0, 4-18:1) + H2O => H+ + stearate + monolysocardiolipin (2-18:1, 3-18:0, 4-18:1) | mitochondrial membrane | - | - | -
PG phospholipase C (1-18:0, 2-18:1), mitochondrial membrane | phosphatidylglycerol (1-18:0, 2-18:1) + H2O => H+ + diglyceride (1-18:0, 2-18:1) + glycerol 3-phosphate | mitochondrial membrane | - | ODQ76184.1 | -
phosphatidylglycerolphosphate synthase (1-18:0, 2-18:2), mitochondrial membrane | CDP-diacylglycerol (1-18:0, 2-18:2) + glycerol 3-phosphate => H+ + CMP + 3-(3-sn-phosphatidyl)-sn-glycerol 1-phosphate (1-18:0, 2-18:2) | mitochondrial membrane | - | ODQ69243.1 | -
PGP phosphatase (1-18:0, 2-18:2), mitochondrial membrane | H2O + 3-(3-sn-phosphatidyl)-sn-glycerol 1-phosphate (1-18:0, 2-18:2) => phosphatidylglycerol (1-18:0, 2-18:2) + phosphate | mitochondrial membrane | - | ODQ75570.1 | -
CL synthase (1-16:0, 2-18:2, 3-18:0, 4-18:2), mitochondrial membrane | CDP-diacylglycerol (1-16:0, 2-18:2) + phosphatidylglycerol (1-18:0, 2-18:2) => cardiolipin (1-16:0, 2-18:2, 3-18:0, 4-18:2) + H+ + CMP | mitochondrial membrane | - | ODQ76516.1 | -
CL (1-16:0, 2-18:2, 3-18:0, 4-18:2) phospholipase (1-position), mitochondrial membrane | cardiolipin (1-16:0, 2-18:2, 3-18:0, 4-18:2) + H2O => H+ + palmitate + monolysocardiolipin (2-18:2, 3-18:0, 4-18:2) | mitochondrial membrane | - | - | -